One subsystem of 504.11 (emmamglass/PATHGENN), a genome-scale metabolic model of Kingella kingae: 9 reactions and 8 genes.
The model file names no subsystems; reactions are grouped by the subsystem or pathway that their identifiers have in BiGG, VMH, KEGG or MetaCyc, so a group may be only a fragment of its pathway.
Gene identifiers with a prefix, such as kki:KKKWG1_1606, appear to be sequence matches in KEGG and can belong to other species.

- 4-(Phosphonooxy)-threonine + 2-Oxoglutarate <-> 2-Oxo-3-hydroxy-4-phosphobutanoate + L-Glutamate in the cytosol. O-Phospho-4-hydroxy-L-threonine:2-oxoglutarate aminotransferase (EC 2.6.1.52), encoded by kki:KKKWG1_1606.
- Pyridoxamine phosphate + H2O + O2 -> NH3 + Pyridoxal phosphate + H2O2 in the cytosol. 1.4.3.5 (Plastidal), encoded by mpli:E1742_13285 or kki:KKKWG1_0569.
- Pyridoxol + O2 -> Pyridoxal + H2O2 in the cytosol. Pyridoxine:oxygen oxidoreductase (deaminating) (EC 1.1.3.12, 1.4.3.5), encoded by mpli:E1742_13285 or kki:KKKWG1_0569.
- PM + H2O + O2 -> NH3 + H2O2 + Pyridoxal in the cytosol. Pyridoxamine:oxygen oxidoreductase (deaminating) (EC 1.4.3.5), encoded by mpli:E1742_13285 or kki:KKKWG1_0569.
- H2O + 4-(Phosphonooxy)-threonine -> 4-Hydroxy-L-threonine + Phosphate in the cytosol. O-Phospho-4-hydroxy-L-threonine phospho-lyase (adding water) (EC 4.2.3.1), encoded by kki:KKKWG1_0493.
- NAD + 4-(Phosphonooxy)-threonine <-> 2-Amino-3-oxo-4-phosphonooxybutyrate + NADH + H+ in the cytosol. NAD-dependent threonine 4-phosphate dehydrogenase (EC 1.1.1.262), encoded by kki:KKKWG1_2169.
- H+ + 2-Amino-3-oxo-4-phosphonooxybutyrate -> CO2 + 3-Amino-2-oxopropyl phosphate in the cytosol. rxn05116, encoded by kki:KKKWG1_2169.
- 3-Amino-2-oxopropyl phosphate + 1-deoxy-D-xylulose5-phosphate -> 2 H2O + Phosphate + H+ + Pyridoxine phosphate in the cytosol. pyridoxine 5'-phosphate synthase (EC 2.6.99.2), encoded by ctt:CtCNB1_0984 or dpr:Despr_1292 or kki:KKKWG1_1035.
- Pyridoxine phosphate + O2 -> Pyridoxal phosphate + H2O2 in the cytosol. 1.4.3.5 (Plastidal), encoded by mpli:E1742_13285 or kki:KKKWG1_0569.

Subsystem: Vitamin B6 metabolism